A KEGG organism pathway
Organism: Burkholderia mallei 6 (Prokaryotes > Bacteria > Betaproteobacteria > Burkholderia)
Projected from a reference pathway through KEGG orthologs, so not all of it need apply to this organism.

Reaction sequence 1:
Step 1: L-Arginine => N2-Succinyl-L-arginine. Succinyl-CoA + L-Arginine <=> CoA + N2-Succinyl-L-arginine (R00832, EC 2.3.1.109). Catalysed by arginine N-succinyltransferase: aruF (DM78_1184), astA (DM78_1185).
Step 2: N2-Succinyl-L-arginine => N2-Succinyl-L-ornithine. N2-Succinyl-L-arginine + 2 H2O <=> N2-Succinyl-L-ornithine + CO2 + 2 Ammonia (R04189, EC 3.5.3.23). Catalysed by succinylarginine dihydrolase: astB (DM78_1187).
Step 3: N2-Succinyl-L-ornithine => N-Succinyl-L-glutamate 5-semialdehyde. N2-Succinyl-L-ornithine + 2-Oxoglutarate <=> N-Succinyl-L-glutamate 5-semialdehyde + L-Glutamate (R04217, EC 2.6.1.81). Catalysed by succinylornithine aminotransferase: astC (DM78_1183).
Step 4: N-Succinyl-L-glutamate 5-semialdehyde => N-Succinyl-L-glutamate. N-Succinyl-L-glutamate 5-semialdehyde + NAD+ + H2O <=> N-Succinyl-L-glutamate + NADH + H+ (R05049, EC 1.2.1.71). Catalysed by succinylglutamic semialdehyde dehydrogenase: astD (DM78_1186).
Step 5: N-Succinyl-L-glutamate => L-Glutamate. N-Succinyl-L-glutamate + H2O <=> L-Glutamate + Succinate (R00411, EC 3.5.1.96). Catalysed by succinylglutamate desuccinylase: astE (DM78_1188).

Reaction sequence 2:
Step 1: L-Glutamate => L-Glutamyl 5-phosphate. ATP + L-Glutamate <=> ADP + L-Glutamyl 5-phosphate (R00239, EC 2.7.2.11). Catalysed by glutamate 5-kinase: proB (DM78_694).
Step 2: L-Glutamyl 5-phosphate => L-Glutamate 5-semialdehyde. L-Glutamate 5-semialdehyde + Orthophosphate + NADP+ <=> L-Glutamyl 5-phosphate + NADPH + H+ (R03313, EC 1.2.1.41). Catalysed by glutamate-5-semialdehyde dehydrogenase: proA (DM78_624).
Step 3: L-Glutamate 5-semialdehyde <=> (S)-1-Pyrroline-5-carboxylate. L-Glutamate 5-semialdehyde <=> (S)-1-Pyrroline-5-carboxylate + H2O (R03314). Non-enzymatic.
Step 4: (S)-1-Pyrroline-5-carboxylate <=> L-Proline. L-Proline + NADP+ <=> (S)-1-Pyrroline-5-carboxylate + NADPH + H+ (R01251, EC 1.5.1.2). Catalysed by pyrroline-5-carboxylate reductase: proC (DM78_589).

Reaction sequence 3:
Step 1: L-Proline => (S)-1-Pyrroline-5-carboxylate. L-Proline + Quinone <=> (S)-1-Pyrroline-5-carboxylate + Hydroquinone (R01253, EC 1.5.5.2). Catalysed by RHH-type transcriptional regulator, proline utilization regulon repressor / proline dehydrogenase / delta 1-pyrroline-5-carboxylate dehydrogenase: DM78_94.
Step 2: (S)-1-Pyrroline-5-carboxylate <=> L-Glutamate 5-semialdehyde. L-Glutamate 5-semialdehyde <=> (S)-1-Pyrroline-5-carboxylate + H2O (R03314). Non-enzymatic.
Step 3: L-Glutamate 5-semialdehyde => L-Glutamate. L-Glutamate 5-semialdehyde + NADP+ + H2O <=> L-Glutamate + NADPH + H+ (R13148, EC 1.2.1.88). Catalysed by RHH-type transcriptional regulator, proline utilization regulon repressor / proline dehydrogenase / delta 1-pyrroline-5-carboxylate dehydrogenase: DM78_94.

Reaction sequence 4 (genes listed for only part of it):
Step 1: L-Arginine => Agmatine. L-Arginine <=> Agmatine + CO2 (R00566, EC 4.1.1.19). Catalysed by arginine decarboxylase: DM78_1292.
Step 2: Agmatine => Putrescine. Reaction R01157. No gene is listed for this step.
Step 3: New starting compound: S-Adenosyl-L-methionine => S-Adenosylmethioninamine. Reaction R00178. No gene is listed for this step.
Step 4: S-Adenosylmethioninamine + Putrescine => Spermidine. S-Adenosylmethioninamine + Putrescine <=> 5'-Methylthioadenosine + Spermidine (R01920, EC 2.5.1.16). Catalysed by spermidine synthase: DM78_644.

Further reactions:
  N4-Acetylaminobutanal => 4-Acetamidobutanoate. N4-Acetylaminobutanal + NAD+ + H2O <=> 4-Acetamidobutanoate + NADH + H+ (R05050, EC 1.2.1.3). Catalysed by aldehyde dehydrogenase (NAD+): DM78_1638, DM78_2077.
  gamma-L-Glutamylputrescine => gamma-Glutamyl-gamma-aminobutyraldehyde. gamma-L-Glutamylputrescine + H2O + Oxygen <=> gamma-Glutamyl-gamma-aminobutyraldehyde + Ammonia + Hydrogen peroxide (R07415, EC 1.4.3.-). Catalysed by gamma-glutamylputrescine oxidase: DM78_3391.
  (S)-1-Pyrroline-5-carboxylate <=> L-Proline. L-Proline + NAD+ <=> (S)-1-Pyrroline-5-carboxylate + NADH + H+ (R01248, EC 1.5.1.2). Catalysed by pyrroline-5-carboxylate reductase: proC.
  4-Guanidinobutanamide => 4-Guanidinobutanoate. 4-Guanidinobutanamide + H2O <=> 4-Guanidinobutanoate + Ammonia (R03180, EC 3.5.1.4). Catalysed by amidase: DM78_2404, DM78_3332, DM78_4430, DM78_843.
  N-Carbamoylputrescine => Putrescine. N-Carbamoylputrescine + H2O <=> Putrescine + CO2 + Ammonia (R01152, EC 3.5.1.53). Catalysed by N-carbamoylputrescine amidase: aguB (DM78_461).
  4-Aminobutyraldehyde => 4-Aminobutanoate. 4-Aminobutyraldehyde + NADP+ + H2O <=> 4-Aminobutanoate + NADPH + H+ (R01986, EC 1.2.1.3). Catalysed by aldehyde dehydrogenase (NAD+): DM78_1638, DM78_2077.
  4-Aminobutyraldehyde => 4-Aminobutanoate. 4-Aminobutyraldehyde + NAD+ + H2O <=> 4-Aminobutanoate + NADH + H+ (R02549, EC 1.2.1.19, 1.2.1.3). Catalysed by aldehyde dehydrogenase (NAD+): DM78_1638, DM78_2077; aminobutyraldehyde dehydrogenase: prr (DM78_4036).
  Putrescine => N-Acetylputrescine. Acetyl-CoA + Putrescine <=> CoA + N-Acetylputrescine (R01154, EC 2.3.1.57). Catalysed by diamine N-acetyltransferase: speG (DM78_474).
  Carboxyspermidine => Spermidine. Carboxyspermidine <=> Spermidine + CO2 (R09081, EC 4.1.1.96). Catalysed by carboxynorspermidine decarboxylase: DM78_3410.
  Creatinine => N-Methylhydantoin. Creatinine + H2O <=> N-Methylhydantoin + Ammonia (R02922, EC 3.5.4.21). Catalysed by cytosine/creatinine deaminase: DM78_3166.
  L-Glutamate 5-semialdehyde => L-Glutamate. L-Glutamate 5-semialdehyde + NAD+ + H2O <=> L-Glutamate + NADH + H+ (R00245, EC 1.2.1.88). Catalysed by RHH-type transcriptional regulator, proline utilization regulon repressor / proline dehydrogenase / delta 1-pyrroline-5-carboxylate dehydrogenase: DM78_94.
  (S)-1-Pyrroline-5-carboxylate => L-Glutamate. (S)-1-Pyrroline-5-carboxylate + NAD+ + 2 H2O <=> L-Glutamate + NADH + H+ (R00707, EC 1.2.1.88). Catalysed by RHH-type transcriptional regulator, proline utilization regulon repressor / proline dehydrogenase / delta 1-pyrroline-5-carboxylate dehydrogenase: DM78_94.
  L-1-Pyrroline-3-hydroxy-5-carboxylate => Hydroxyproline. Hydroxyproline + NAD+ <=> L-1-Pyrroline-3-hydroxy-5-carboxylate + NADH + H+ (R03291, EC 1.5.1.2). Catalysed by pyrroline-5-carboxylate reductase: proC.
  L-1-Pyrroline-3-hydroxy-5-carboxylate => Hydroxyproline. Hydroxyproline + NADP+ <=> L-1-Pyrroline-3-hydroxy-5-carboxylate + NADPH + H+ (R03293, EC 1.5.1.2). Catalysed by pyrroline-5-carboxylate reductase: proC.
  L-4-Hydroxyglutamate semialdehyde => L-erythro-4-Hydroxyglutamate. L-erythro-4-Hydroxyglutamate + NADH + H+ <=> L-4-Hydroxyglutamate semialdehyde + NAD+ + H2O (R05051, EC 1.2.1.88). Catalysed by RHH-type transcriptional regulator, proline utilization regulon repressor / proline dehydrogenase / delta 1-pyrroline-5-carboxylate dehydrogenase: DM78_94.
  L-erythro-4-Hydroxyglutamate => (4R)-4-Hydroxy-2-oxoglutarate. D-Aspartate + (4R)-4-Hydroxy-2-oxoglutarate <=> Oxaloacetate + L-erythro-4-Hydroxyglutamate (R05053, EC 2.6.1.21). Catalysed by D-alanine transaminase: DM78_2918.
  L-1-Pyrroline-3-hydroxy-5-carboxylate => L-erythro-4-Hydroxyglutamate. L-1-Pyrroline-3-hydroxy-5-carboxylate + NAD+ + 2 H2O <=> L-erythro-4-Hydroxyglutamate + NADH + H+ (R04444, EC 1.2.1.88). Catalysed by RHH-type transcriptional regulator, proline utilization regulon repressor / proline dehydrogenase / delta 1-pyrroline-5-carboxylate dehydrogenase: DM78_94.
  L-1-Pyrroline-3-hydroxy-5-carboxylate => L-erythro-4-Hydroxyglutamate. L-1-Pyrroline-3-hydroxy-5-carboxylate + NADP+ + 2 H2O <=> L-erythro-4-Hydroxyglutamate + NADPH + H+ (R04445, EC 1.2.1.88). Catalysed by RHH-type transcriptional regulator, proline utilization regulon repressor / proline dehydrogenase / delta 1-pyrroline-5-carboxylate dehydrogenase: DM78_94.
  1-Pyrroline-2-carboxylate => L-Proline. L-Proline + NAD+ <=> 1-Pyrroline-2-carboxylate + NADH + H+ (R01246, EC 1.5.1.1). Catalysed by 1-piperideine-2-carboxylate/1-pyrroline-2-carboxylate reductase [NAD(P)H]: DM78_3939.
  1-Pyrroline-2-carboxylate => L-Proline. L-Proline + NADP+ <=> 1-Pyrroline-2-carboxylate + NADPH + H+ (R01249, EC 1.5.1.1). Catalysed by 1-piperideine-2-carboxylate/1-pyrroline-2-carboxylate reductase [NAD(P)H]: DM78_3939.
  Peptide => L-Proline. Peptide + H2O <=> L-Proline + Peptide (R00135, EC 3.4.11.5). Catalysed by proline iminopeptidase: pip (DM78_4826).
  Carboxynorspermidine => Norspermidine. Carboxynorspermidine <=> Norspermidine + CO2 (R09082, EC 4.1.1.96). Catalysed by carboxynorspermidine decarboxylase: DM78_3410.

Compounds on the reference map, across all species:
Peptide; S-Adenosyl-L-methionine; Pyruvate; L-Glutamate; Glyoxylate; L-Arginine; L-Ornithine; Urea; Putrescine; L-Proline; Agmatine; Sarcosine; p-Coumaroyl-CoA; Creatine; Spermidine; 4-Aminobutanoate; Feruloyl-CoA; 5-Aminopentanoate; N-Carbamoylputrescine; L-Aspartate 4-semialdehyde; Nitric oxide; 4-Aminobutyraldehyde; Guanidinoacetate; Spermine; D-Proline; Creatinine; Homocarnosine; 1,3-Diaminopropane; 4-Guanidinobutanoate; N-Carbamoylsarcosine; 5-Amino-2-oxopentanoic acid; S-Adenosylmethioninamine; Hydroxyproline; L-Glutamate 5-semialdehyde; N-Acetyl-L-glutamate 5-semialdehyde; Nopaline; Phosphocreatine; N-Methylhydantoin; 4-Guanidinobutanal; N-Acetylputrescine; 4-Acetamidobutanoate; 4-Guanidinobutanamide; Phosphoguanidinoacetate; L-Glutamyl 5-phosphate; N2-Succinyl-L-arginine; Norspermidine; N2-Succinyl-L-ornithine; 1-Pyrroline-2-carboxylate; 5-Guanidino-2-oxopentanoate; (S)-1-Pyrroline-5-carboxylate; Octopine; L-1-Pyrroline-3-hydroxy-5-carboxylate; trans-3-Hydroxy-L-proline; N-Succinyl-L-glutamate; N-Succinyl-L-glutamate 5-semialdehyde; N(omega)-Hydroxyarginine; N4-Acetylaminobutanal; L-4-Hydroxyglutamate semialdehyde; L-Arginine phosphate; (4R)-4-Hydroxy-2-oxoglutarate; L-erythro-4-Hydroxyglutamate; Feruloylputrescine; gamma-L-Glutamylputrescine; gamma-Glutamyl-gamma-aminobutyraldehyde; 4-(L-gamma-Glutamylamino)butanoate; Carboxyspermidine; Carboxynorspermidine; p-Coumaroylputrescine; cis-3-Hydroxy-L-proline; N1-(3-Aminopropyl)agmatine; N1-[(S)-3-amino-3-carboxypropyl]agmatine

This pathway is Arginine and proline metabolism - Burkholderia mallei 6.
KEGG pathway bmae00330
Class: Metabolism > Amino acid metabolism

Modules complete in this genome:
  Proline biosynthesis, glutamate => proline (M00015)
  Arginine succinyltransferase pathway, arginine => glutamate (M00879)
  Proline degradation, proline => glutamate (M00970)

Related pathways:
  Citrate cycle (TCA cycle); Arginine biosynthesis; Alanine, aspartate and glutamate metabolism; Glycine, serine and threonine metabolism; Cysteine and methionine metabolism; Lysine degradation; beta-Alanine metabolism; D-Amino acid metabolism; Glutathione metabolism; Glyoxylate and dicarboxylate metabolism; Butanoate metabolism; Pantothenate and CoA biosynthesis
